Pathway: Cationic antimicrobial peptide (CAMP) resistance - Rhodopseudomonas palustris HaA2
KEGG pathway rpb01503
Organism: Rhodopseudomonas palustris HaA2 (Prokaryotes > Bacteria > Alphaproteobacteria > Rhodopseudomonas)
Genes are placed on KEGG's reference pathway by orthology. The organism may not use every step.
Class: Human Diseases > Drug resistance: antimicrobial

## Interactions and regulation (reference wiring, genes placed by orthology)
RPB_2238 [acrA] group (RPB_2238 [acrA], RPB_3608 [acrA], RPB_4027 [acrA], RPB_4301 [acrA]) binds RPB_0894 [acrB] group (RPB_0894 [acrB], RPB_2239 [acrB], RPB_2567 [acrB], RPB_3609 [acrB], RPB_4026 [acrB], RPB_4300 [acrB]).
The complex of RPB_2238 [acrA] group + RPB_0894 [acrB] group binds RPB_2894 [tolC]/RPB_3558 [tolC].
RPB_2817 [lpxA] activates KDO2-lipid A.

## Genes
RPB_3008: N-acetylmuramoyl-L-alanine amidase [K01448; EC 3.5.1.28]
RPB_0320: ErfK/YbiS/YcfS/YnhG [K19236]
RPB_1167: ErfK/YbiS/YcfS/YnhG [K19236]
RPB_1841: ErfK/YbiS/YcfS/YnhG [K19236]
RPB_1917: ErfK/YbiS/YcfS/YnhG [K19236]
RPB_1965: ErfK/YbiS/YcfS/YnhG [K19236]
RPB_3931: ErfK/YbiS/YcfS/YnhG [K19236]
RPB_4362: ErfK/YbiS/YcfS/YnhG [K19236]
RPB_4672: ErfK/YbiS/YcfS/YnhG [K19236]
RPB_1019: Peptidase S1C, Do [K04771; EC 3.4.21.107]
RPB_2041: Peptidase S1C, Do [K04771; EC 3.4.21.107]
RPB_3443: Peptidase S1C, Do [K04771; EC 3.4.21.107]
RPB_2238: Secretion protein HlyD [K03585]
RPB_3608: Secretion protein HlyD [K03585]
RPB_4027: Secretion protein HlyD [K03585]
RPB_4301: Secretion protein HlyD [K03585]
RPB_0894: Acriflavin resistance protein [K18138]
RPB_2239: Hydrophobe/amphiphile efflux-1 HAE1 [K18138]
RPB_2567: Hydrophobe/amphiphile efflux-1 HAE1 [K18138]
RPB_3609: Acriflavin resistance protein [K18138]
RPB_4026: Hydrophobe/amphiphile efflux-1 HAE1 [K18138]
RPB_4300: Acriflavin resistance protein [K18138]
RPB_2894: Type I secretion outer membrane protein, TolC [K12340]
RPB_3558: Type I secretion outer membrane protein, TolC [K12340]
RPB_2817: acyl-[acyl-carrier-protein]--UDP-N-acetylglucosamine O-acyltransferase [K00677; EC 2.3.1.129]
